Lipopolysaccharide biosynthesis - Pseudoalteromonas sp. KAN5
KEGG pathway pska00540
Organism: Pseudoalteromonas sp. KAN5 (Prokaryotes > Bacteria > other Gammaproteobacteria > Pseudoalteromonas)
The steps and any description are KEGG's general ones. This genome's genes are matched to them by orthology.
Only part of this genome's gene assignments is listed here.
Class: Metabolism > Glycan biosynthesis and metabolism

[KDO2-lipid A biosynthesis, Raetz pathway, LpxL-LpxM type (module M00060, partly present)]
1. UDP-N-acetyl-alpha-D-glucosamine => UDP-3-O-(3-hydroxytetradecanoyl)-N-acetylglucosamine. (3R)-3-Hydroxytetradecanoyl-[acyl-carrier protein] + UDP-N-acetyl-alpha-D-glucosamine <=> Acyl-carrier protein + UDP-3-O-(3-hydroxytetradecanoyl)-N-acetylglucosamine (R04567, EC 2.3.1.129). Catalysed by UDP-N-acetylglucosamine acyltransferase: lpxA (KAN5_06360).
2. UDP-3-O-(3-hydroxytetradecanoyl)-N-acetylglucosamine => UDP-3-O-(3-hydroxytetradecanoyl)-D-glucosamine. UDP-3-O-(3-hydroxytetradecanoyl)-N-acetylglucosamine + H2O <=> UDP-3-O-(3-hydroxytetradecanoyl)-D-glucosamine + Acetate (R04587, EC 3.5.1.108). Catalysed by UDP-3-O-[3-hydroxymyristoyl] N-acetylglucosamine deacetylase: lpxC (KAN5_32780).
3. UDP-3-O-(3-hydroxytetradecanoyl)-D-glucosamine => UDP-2,3-bis(3-hydroxytetradecanoyl)glucosamine. UDP-3-O-(3-hydroxytetradecanoyl)-D-glucosamine + (3R)-3-Hydroxytetradecanoyl-[acyl-carrier protein] <=> UDP-2,3-bis(3-hydroxytetradecanoyl)glucosamine + Acyl-carrier protein (R04550, EC 2.3.1.191). Catalysed by UDP-3-O-[3-hydroxymyristoyl] glucosamine N-acyltransferase: lpxD (KAN5_06340).
4. UDP-2,3-bis(3-hydroxytetradecanoyl)glucosamine => Lipid X. UDP-2,3-bis(3-hydroxytetradecanoyl)glucosamine + H2O <=> UMP + Lipid X (R04549, EC 3.6.1.54). Catalysed by UDP-2,3-diacylglucosamine hydrolase: lpxH (KAN5_05430).
5. UDP-2,3-bis(3-hydroxytetradecanoyl)glucosamine + Lipid X => Lipid A disaccharide. UDP-2,3-bis(3-hydroxytetradecanoyl)glucosamine + Lipid X <=> UDP + Lipid A disaccharide (R04606, EC 2.4.1.182). Catalysed by lipid-A-disaccharide synthase: lpxB (KAN5_06430).
6. Lipid A disaccharide => 2,3,2'3'-Tetrakis(3-hydroxytetradecanoyl)-D-glucosaminyl-1,6-beta-D-glucosamine 1,4'-bisphosphate. ATP + Lipid A disaccharide <=> ADP + 2,3,2'3'-Tetrakis(3-hydroxytetradecanoyl)-D-glucosaminyl-1,6-beta-D-glucosamine 1,4'-bisphosphate (R04657, EC 2.7.1.130). Catalysed by tetraacyldisaccharide 4'-kinase: lpxK (KAN5_12690).
7. 2,3,2'3'-Tetrakis(3-hydroxytetradecanoyl)-D-glucosaminyl-1,6-beta-D-glucosamine 1,4'-bisphosphate => 3-Deoxy-D-manno-octulosonyl-lipid IV(A). 2,3,2'3'-Tetrakis(3-hydroxytetradecanoyl)-D-glucosaminyl-1,6-beta-D-glucosamine 1,4'-bisphosphate + CMP-3-deoxy-D-manno-octulosonate <=> 3-Deoxy-D-manno-octulosonyl-lipid IV(A) + CMP (R04658, EC 2.4.99.12). Catalysed by 3-deoxy-D-manno-octulosonic-acid transferase: KAN5_23030.
8. 3-Deoxy-D-manno-octulosonyl-lipid IV(A) => KDO2-lipid IVA. 3-Deoxy-D-manno-octulosonyl-lipid IV(A) + CMP-3-deoxy-D-manno-octulosonate <=> KDO2-lipid IVA + CMP (R05074, EC 2.4.99.13). Catalysed by 3-deoxy-D-manno-octulosonic-acid transferase: KAN5_23030.
9. KDO2-lipid IVA => Lauroyl-KDO2-lipid IV(A). Dodecanoyl-[acyl-carrier protein] + KDO2-lipid IVA <=> Lauroyl-KDO2-lipid IV(A) + Acyl-carrier protein (R05146, EC 2.3.1.241). Catalysed by Kdo2-lipid IVA lauroyltransferase/acyltransferase: htrB (KAN5_21690).
10. Lauroyl-KDO2-lipid IV(A) => KDO2-lipid A. Reaction R05075.

[Further reactions]
  1-Dephospho-KDO2-lipid A => 1-PEtN-KDO2-lipid A. Phosphatidylethanolamine + 1-Dephospho-KDO2-lipid A <=> Diacylglycerol + 1-PEtN-KDO2-lipid A (R12202, EC 2.7.8.43). Catalysed by lipid A ethanolaminephosphotransferase: KAN5_31750.
  3-Deoxy-D-manno-octulosonyl-lipid IV(A) => 4-O-Phospho-alpha-Kdo-(2->6)-lipid IVA. 3-Deoxy-D-manno-octulosonyl-lipid IV(A) + ATP <=> 4-O-Phospho-alpha-Kdo-(2->6)-lipid IVA + ADP (R09767, EC 2.7.1.166). Catalysed by 3-deoxy-D-manno-octulosonic acid kinase: kdkA (KAN5_22990).
  KDO2-lipid A => KDO2-lipid A 1-(2-aminoethyl diphosphate). Phosphatidylethanolamine + KDO2-lipid A <=> Diacylglycerol + KDO2-lipid A 1-(2-aminoethyl diphosphate) (R11555, EC 2.7.8.43). Catalysed by lipid A ethanolaminephosphotransferase: KAN5_31750.
  KDO2-lipid A 1-(2-aminoethyl diphosphate) => KDO2-lipid A 1,4'-bis(2-aminoethyl diphosphate). Phosphatidylethanolamine + KDO2-lipid A 1-(2-aminoethyl diphosphate) <=> Diacylglycerol + KDO2-lipid A 1,4'-bis(2-aminoethyl diphosphate) (R11557, EC 2.7.8.43). Catalysed by lipid A ethanolaminephosphotransferase: KAN5_31750.
  Octadecanoyl-[acyl-carrier protein] + H. pylori KDO2-lipid IVA <=> Stearoyl-KDO2-lipid IVA + Acyl-carrier protein (R12193, EC 2.3.1.-). Catalysed by Kdo2-lipid IVA lauroyltransferase/acyltransferase: htrB.
  3-Deoxy-D-manno-octulosonyl-lipid IV(A) + CMP-3-deoxy-D-manno-octulosonate <=> Di[3-deoxy-D-manno-octulosonyl]-lipid IV(A) + CMP (R06285, EC 2.4.99.13). Catalysed by 3-deoxy-D-manno-octulosonic-acid transferase: KAN5_23030.
